One subsystem of Gut microbiome atlas model msp_0752, a genome-scale metabolic model of Ruminococcus sp. CAG:624 & UBA6407 & UBA4697 (metagenomic species pangenome msp_0752): 19 reactions.
The model file names no subsystems; reactions are grouped by the subsystem or pathway that their identifiers have in BiGG, VMH, KEGG or MetaCyc, so a group may be only a fragment of its pathway.

reaction | equation | compartment | EC | gene rule | PMID
5-Aminolevulinate hydro-lyase(adding 5-aminolevulinate and | 2 5-Aminolevulinate → 2 H2O + H+ + Porphobilinogen | cytosol | 4.2.1.24 | - | -
Porphobilinogen ammonia-lyase (polymerizing) | H2O + 4 Porphobilinogen → 4 NH3 + Hydroxymethylbilane | cytosol | 2.5.1.61, 4.3.1.8 | - | -
Hydroxymethylbilane hydro-lyase(cyclizing) | Hydroxymethylbilane ⇌ H2O + UroporphyrinogenIII | cytosol | 4.2.1.75 | - | -
(S)-4-Amino-5-oxopentanoate 4,5-aminomutase | 5-Aminolevulinate ⇌ L-Glutamate1-semialdehyde | cytosol | 5.4.3.8 | - | -
L-glutamate-semialdehyde: NADP+ | NADPH + H+ + L-Glutamyl-tRNA-Glu ⇌ NADP + L-Glutamate1-semialdehyde + tRNA-Glu | cytosol | 1.2.1.70 | - | -
L-Glutamate:tRNA(Glu) ligase (AMP-forming) | ATP + L-Glutamate + H+ + tRNA-Glu → PPi + AMP + L-Glutamyl-tRNA-Glu | cytosol | 6.1.1.17, 6.1.1.24 | - | -
S-Adenosyl-L-methionine:uroporphyrin-III C-methyltransferase | 2 H+ + Siroheme → Sirohydrochlorin + Fe2+ | cytosol | 4.99.1.4 | - | -
S-Adenosyl-L-methionine:uroporphyrin-III C-methyltransferase | NADH + H+ + Sirohydrochlorin → NAD + Precorrin 2 | cytosol | 1.3.1.76, 2.1.1.107 | - | -
Protoporphyrin ferro-lyase | Protoporphyrin + Fe2+ → Heme + 2 H+ | cytosol | 4.99.1.1 | - | -
Coproporphyrinogen:oxygen oxidoreductase(decarboxylating) | O2 + 2 H+ + CoproporphyrinogenIII → 2 H2O + 2 CO2 + ProtoporphyrinogenIX | cytosol | 1.3.3.3 | - | -
coproporphyrinogen-III:S-adenosyl-L-methionine | 2 S-Adenosyl-L-methionine + CoproporphyrinogenIII ⇌ 2 CO2 + 2 L-Methionine + ProtoporphyrinogenIX + 2 5'-Deoxyadenosine | cytosol | 1.3.99.22 | - | -
Nicotinate-nucleotide:dimethylbenzimidazole | Nicotinate ribonucleotide + Dimethylbenzimidazole ⇌ H+ + Niacin + alpha-Ribazole 5'-phosphate | cytosol | 2.4.2.21 | - | -
alpha-ribazole 5-phosphate phosphatase | H2O + alpha-Ribazole 5'-phosphate → Phosphate + H+ + alpha-Ribazole | cytosol | 3.1.3.73 | - | -
S-Adenosyl-L-methionine:1-precorrin-6Y C5,15-methyltransferase | 2 S-Adenosyl-L-methionine + Precorrin 6B ⇌ CO2 + 2 S-Adenosyl-homocysteine + 2 H+ + Precorrin 8 | cytosol | 2.1.1.132 | - | -
precorrin-6Y:NADP+ oxidoreductase | NADP + Precorrin 6B ⇌ NADPH + H+ + Precorrin 6A | cytosol | 1.3.1.54 | - | -
precorrin-6A reductase | NADPH + H+ + Cobalt-precorrin 6 ⇌ NADP + Cobalt-precorrin 6B | cytosol | 1.3.1.54 | - | -
L-threonine-O-3-phosphate carboxy-lyase | H+ + L-Threonine phosphate → CO2 + (R)-1-Aminopropan-2-yl phosphate | cytosol | 4.1.1.81 | - | -
rxn06887 | 2 H2O + 2 ATP + 2 L-Glutamine + Hydrogenobyrinate ⇌ 2 ADP + 2 Phosphate + 2 L-Glutamate + 2 H+ + Hydrogenobyrinate diamide | cytosol | 6.3.5.9 | - | -
rxn06979 | 2 H2O + 2 ATP + 2 L-Glutamine + Cobyrinate ⇌ 2 ADP + 2 Phosphate + 2 L-Glutamate + 2 H+ + Cob(II)yrinate diamide | cytosol | 6.3.1.- | - | -

Subsystem: Porphyrin and chlorophyll metabolism